# 1-Acyl-sn-glycero-3-phosphoethanolamine (N-C14:0) metabolism (SMP0678132)

Organism: Escherichia coli K-12
Category: Metabolite Pathway / Metabolic
Propagated by homology from SMP0653278

## Description
The metabolism of 1-Acyl-sn-glycero-3-phosphoethanolamine compounds represents a tightly coordinated sequence of biosynthetic and degradative processes that connect lipid metabolism with central carbon pathways such as glycolysis. The pathway typically begins with the formation of glycerol 3-phosphate, generated through the NADPH-dependent reduction of dihydroxyacetone phosphate (DHAP) by glycerol-3-phosphate dehydrogenase, linking the lipid pathway to glycolytic intermediates. This glycerol 3-phosphate then serves as a foundational scaffold for phospholipid biosynthesis. In the first acylation step, glycerol-3-phosphate acyltransferase transfers an acyl group from a corresponding acyl-CoA (such as lauroyl-, myristoyl-, or palmitoyl-CoA) to the sn-1 position, producing a lysophosphatidic acid (LysoPA) species. A second acyl chain, typically unsaturated, is added at the sn-2 position by 1-acylglycerol-3-phosphate O-acyltransferase, forming a fully acylated phosphatidic acid (PA). This PA is then activated by CDP-diglyceride synthetase using cytidine triphosphate (CTP) to yield CDP-diacylglycerol (CDP-DG), a key intermediate in the biosynthesis of phospholipids. Through the action of phosphatidylserine synthase, L-serine is incorporated to form phosphatidylserine (PS), which is subsequently decarboxylated by phosphatidylserine decarboxylase to produce phosphatidylethanolamine (PE). This PE can then undergo N-acylation of its ethanolamine headgroup, catalyzed by phospholipase A1, which transfers an additional acyl group (often saturated) from an acyl-CoA to form 1-Acyl-sn-glycero-3-phosphoethanolamine (N-acyl-PE). At this point, the N-acyl-PE molecule may function as a membrane-associated signaling or structural lipid. However, it can also be routed back into central metabolism. Glycerophosphoryl diester phosphodiesterase hydrolyzes the compound to yield 1-acyl-sn-glycerol 3-phosphate, ethanolamine, and a proton. The liberated ethanolamine is further catabolized by ethanolamine ammonia-lyase, which converts it into acetaldehyde and ammonia. Acetaldehyde is then oxidized by acetaldehyde dehydrogenase in the presence of NAD⁺ and Coenzyme A to form acetyl-CoA, a core metabolic intermediate that feeds directly into the TCA cycle or glycolysis via the acetyl-CoA.

## References
PMID 8041620, PMID 9278503, PMID 16738553, PMID 10074094, PMID 6251087, PMID 6997313, PMID 1557036, PMID 2995358, PMID 2002065, PMID 9205837, PMID 3042771, PMID 7610040, PMID 1851953, PMID 2829735, PMID 9098055